Metabolic pathways - Lysinibacillus sp. OF-1 (part 1 of 4)
KEGG pathway lyo01100
Organism: Lysinibacillus sp. OF-1 (Prokaryotes > Bacteria > Bacilli > Lysinibacillus)
Genes are placed on KEGG's reference pathway by orthology. The organism may not use every step.
Only part of this genome's gene assignments is listed here.
Class: Pathway map

Fatty acid biosynthesis, elongation (module M00083, complete in this genome)
1) Acetyl-[acyl-carrier protein] + Malonyl-[acyl-carrier protein] <=> Acetoacetyl-[acp]. Acetyl-[acyl-carrier protein] + Malonyl-[acyl-carrier protein] <=> Acetoacetyl-[acp] + CO2 + Acyl-carrier protein (R04355, EC 2.3.1.179). Catalysed by 3-oxoacyl-[acyl-carrier-protein] synthase II: fabF (NV349_03525), fabF (NV349_10795).
2) Acetoacetyl-[acp] <=> (3R)-3-Hydroxybutanoyl-[acyl-carrier protein]. (3R)-3-Hydroxybutanoyl-[acyl-carrier protein] + NADP+ <=> Acetoacetyl-[acp] + NADPH + H+ (R04533, EC 1.1.1.100). Catalysed by 3-oxoacyl-[acyl-carrier protein] reductase: fabG (NV349_04950), fabG (NV349_11600).
3) (3R)-3-Hydroxybutanoyl-[acyl-carrier protein] <=> But-2-enoyl-[acyl-carrier protein]. (3R)-3-Hydroxybutanoyl-[acyl-carrier protein] <=> But-2-enoyl-[acyl-carrier protein] + H2O (R04428, EC 4.2.1.59). Catalysed by 3-hydroxyacyl-[acyl-carrier-protein] dehydratase: fabZ (NV349_02965), fabZ (NV349_10615).
4) But-2-enoyl-[acyl-carrier protein] <=> Butyryl-[acp]. Reaction R04429 or R04430.
5) Butyryl-[acp] + Malonyl-[acyl-carrier protein] <=> 3-Oxohexanoyl-[acp]. Butyryl-[acp] + Malonyl-[acyl-carrier protein] <=> 3-Oxohexanoyl-[acp] + CO2 + Acyl-carrier protein (R04952, EC 2.3.1.179). Catalysed by 3-oxoacyl-[acyl-carrier-protein] synthase II: fabF.
6) 3-Oxohexanoyl-[acp] <=> (3R)-3-Hydroxyhexanoyl-[acyl-carrier protein]. (3R)-3-Hydroxyhexanoyl-[acyl-carrier protein] + NADP+ <=> 3-Oxohexanoyl-[acp] + NADPH + H+ (R04953, EC 1.1.1.100). Catalysed by 3-oxoacyl-[acyl-carrier protein] reductase: fabG.
7) (3R)-3-Hydroxyhexanoyl-[acyl-carrier protein] <=> trans-Hex-2-enoyl-[acp]. (3R)-3-Hydroxyhexanoyl-[acyl-carrier protein] <=> trans-Hex-2-enoyl-[acp] + H2O (R04954, EC 4.2.1.59). Catalysed by 3-hydroxyacyl-[acyl-carrier-protein] dehydratase: fabZ.
8) trans-Hex-2-enoyl-[acp] <=> Hexanoyl-[acp]. Reaction R04955 or R04956.
9) Hexanoyl-[acp] + Malonyl-[acyl-carrier protein] <=> 3-Oxooctanoyl-[acp]. Hexanoyl-[acp] + Malonyl-[acyl-carrier protein] <=> 3-Oxooctanoyl-[acp] + CO2 + Acyl-carrier protein (R04957, EC 2.3.1.179). Catalysed by 3-oxoacyl-[acyl-carrier-protein] synthase II: fabF.
10) 3-Oxooctanoyl-[acp] <=> (3R)-3-Hydroxyoctanoyl-[acyl-carrier protein]. (3R)-3-Hydroxyoctanoyl-[acyl-carrier protein] + NADP+ <=> 3-Oxooctanoyl-[acp] + NADPH + H+ (R04536, EC 1.1.1.100). Catalysed by 3-oxoacyl-[acyl-carrier protein] reductase: fabG.
11) (3R)-3-Hydroxyoctanoyl-[acyl-carrier protein] <=> trans-Oct-2-enoyl-[acp]. (3R)-3-Hydroxyoctanoyl-[acyl-carrier protein] <=> trans-Oct-2-enoyl-[acp] + H2O (R04537, EC 4.2.1.59). Catalysed by 3-hydroxyacyl-[acyl-carrier-protein] dehydratase: fabZ.
12) trans-Oct-2-enoyl-[acp] <=> Octanoyl-[acp]. Reaction R04958 or R04959.
13) Octanoyl-[acp] + Malonyl-[acyl-carrier protein] <=> 3-Oxodecanoyl-[acp]. Octanoyl-[acp] + Malonyl-[acyl-carrier protein] <=> 3-Oxodecanoyl-[acp] + CO2 + Acyl-carrier protein (R04960, EC 2.3.1.179). Catalysed by 3-oxoacyl-[acyl-carrier-protein] synthase II: fabF.
14) 3-Oxodecanoyl-[acp] <=> (3R)-3-Hydroxydecanoyl-[acyl-carrier protein]. (3R)-3-Hydroxydecanoyl-[acyl-carrier protein] + NADP+ <=> 3-Oxodecanoyl-[acp] + NADPH (R04534, EC 1.1.1.100). Catalysed by 3-oxoacyl-[acyl-carrier protein] reductase: fabG.
15) (3R)-3-Hydroxydecanoyl-[acyl-carrier protein] <=> trans-Dec-2-enoyl-[acp]. (3R)-3-Hydroxydecanoyl-[acyl-carrier protein] <=> trans-Dec-2-enoyl-[acp] + H2O (R04535, EC 4.2.1.59). Catalysed by 3-hydroxyacyl-[acyl-carrier-protein] dehydratase: fabZ.
16) trans-Dec-2-enoyl-[acp] <=> Decanoyl-[acp]. Reaction R04961 or R04962.
17) Decanoyl-[acp] + Malonyl-[acyl-carrier protein] <=> 3-Oxododecanoyl-[acp]. Decanoyl-[acp] + Malonyl-[acyl-carrier protein] <=> 3-Oxododecanoyl-[acp] + CO2 + Acyl-carrier protein (R04963, EC 2.3.1.179). Catalysed by 3-oxoacyl-[acyl-carrier-protein] synthase II: fabF.
18) 3-Oxododecanoyl-[acp] <=> (3R)-3-Hydroxydodecanoyl-[acyl-carrier protein]. (3R)-3-Hydroxydodecanoyl-[acyl-carrier protein] + NADP+ <=> 3-Oxododecanoyl-[acp] + NADPH + H+ (R04964, EC 1.1.1.100). Catalysed by 3-oxoacyl-[acyl-carrier protein] reductase: fabG.
19) (3R)-3-Hydroxydodecanoyl-[acyl-carrier protein] <=> trans-Dodec-2-enoyl-[acp]. (3R)-3-Hydroxydodecanoyl-[acyl-carrier protein] <=> trans-Dodec-2-enoyl-[acp] + H2O (R04965, EC 4.2.1.59). Catalysed by 3-hydroxyacyl-[acyl-carrier-protein] dehydratase: fabZ.
20) trans-Dodec-2-enoyl-[acp] <=> Dodecanoyl-[acyl-carrier protein]. Reaction R04724 or R04725.
21) Dodecanoyl-[acyl-carrier protein] + Malonyl-[acyl-carrier protein] <=> 3-Oxotetradecanoyl-[acp]. Dodecanoyl-[acyl-carrier protein] + Malonyl-[acyl-carrier protein] <=> 3-Oxotetradecanoyl-[acp] + CO2 + Acyl-carrier protein (R04726, EC 2.3.1.179). Catalysed by 3-oxoacyl-[acyl-carrier-protein] synthase II: fabF.
22) 3-Oxotetradecanoyl-[acp] <=> (3R)-3-Hydroxytetradecanoyl-[acyl-carrier protein]. (3R)-3-Hydroxytetradecanoyl-[acyl-carrier protein] + NADP+ <=> 3-Oxotetradecanoyl-[acp] + NADPH + H+ (R04566, EC 1.1.1.100). Catalysed by 3-oxoacyl-[acyl-carrier protein] reductase: fabG.
23) (3R)-3-Hydroxytetradecanoyl-[acyl-carrier protein] <=> trans-Tetradec-2-enoyl-[acp]. (3R)-3-Hydroxytetradecanoyl-[acyl-carrier protein] <=> trans-Tetradec-2-enoyl-[acp] + H2O (R04568, EC 4.2.1.59). Catalysed by 3-hydroxyacyl-[acyl-carrier-protein] dehydratase: fabZ.
24) trans-Tetradec-2-enoyl-[acp] <=> Tetradecanoyl-[acp]. Reaction R04966 or R04967.
25) Tetradecanoyl-[acp] + Malonyl-[acyl-carrier protein] <=> 3-Oxohexadecanoyl-[acp]. Tetradecanoyl-[acp] + Malonyl-[acyl-carrier protein] <=> 3-Oxohexadecanoyl-[acp] + CO2 + Acyl-carrier protein (R04968, EC 2.3.1.179). Catalysed by 3-oxoacyl-[acyl-carrier-protein] synthase II: fabF.
26) 3-Oxohexadecanoyl-[acp] <=> (3R)-3-Hydroxypalmitoyl-[acyl-carrier protein]. (3R)-3-Hydroxypalmitoyl-[acyl-carrier protein] + NADP+ <=> 3-Oxohexadecanoyl-[acp] + NADPH + H+ (R04543, EC 1.1.1.100). Catalysed by 3-oxoacyl-[acyl-carrier protein] reductase: fabG.
27) (3R)-3-Hydroxypalmitoyl-[acyl-carrier protein] <=> trans-Hexadec-2-enoyl-[acp]. (3R)-3-Hydroxypalmitoyl-[acyl-carrier protein] <=> trans-Hexadec-2-enoyl-[acp] + H2O (R04544, EC 4.2.1.59). Catalysed by 3-hydroxyacyl-[acyl-carrier-protein] dehydratase: fabZ.
28) trans-Hexadec-2-enoyl-[acp] <=> Hexadecanoyl-[acp]. Reaction R04969 or R04970.

Histidine biosynthesis, PRPP => histidine (module M00026, complete in this genome)
1) 5-Phospho-alpha-D-ribose 1-diphosphate <=> 1-(5-Phospho-D-ribosyl)-ATP. 1-(5-Phospho-D-ribosyl)-ATP + Diphosphate <=> ATP + 5-Phospho-alpha-D-ribose 1-diphosphate (R01071, EC 2.4.2.17). Catalysed by ATP phosphoribosyltransferase: hisG (NV349_18915).
2) 1-(5-Phospho-D-ribosyl)-ATP <=> Phosphoribosyl-AMP. 1-(5-Phospho-D-ribosyl)-ATP + H2O <=> Phosphoribosyl-AMP + Diphosphate (R04035, EC 3.6.1.31). Catalysed by phosphoribosyl-AMP cyclohydrolase / phosphoribosyl-ATP pyrophosphohydrolase: hisIE (NV349_18890).
3) Phosphoribosyl-AMP <=> 5-(5-Phospho-D-ribosylaminoformimino)-1-(5-phosphoribosyl)-imidazole-4-carboxamide. Phosphoribosyl-AMP + H2O <=> 5-(5-Phospho-D-ribosylaminoformimino)-1-(5-phosphoribosyl)-imidazole-4-carboxamide (R04037, EC 3.5.4.19). Catalysed by phosphoribosyl-AMP cyclohydrolase / phosphoribosyl-ATP pyrophosphohydrolase: hisIE.
4) 5-(5-Phospho-D-ribosylaminoformimino)-1-(5-phosphoribosyl)-imidazole-4-carboxamide <=> N-(5'-Phospho-D-1'-ribulosylformimino)-5-amino-1-(5''-phospho-D-ribosyl)-4-imidazolecarboxamide (R04640, EC 5.3.1.16). Catalysed by phosphoribosylformimino-5-aminoimidazole carboxamide ribotide isomerase: hisA (NV349_15505).
5) N-(5'-Phospho-D-1'-ribulosylformimino)-5-amino-1-(5''-phospho-D-ribosyl)-4-imidazolecarboxamide <=> D-erythro-1-(Imidazol-4-yl)glycerol 3-phosphate. N-(5'-Phospho-D-1'-ribulosylformimino)-5-amino-1-(5''-phospho-D-ribosyl)-4-imidazolecarboxamide + L-Glutamine <=> D-erythro-1-(Imidazol-4-yl)glycerol 3-phosphate + 1-(5'-Phosphoribosyl)-5-amino-4-imidazolecarboxamide + L-Glutamate (R04558, EC 4.3.2.10). Catalysed by imidazole glycerol-phosphate synthase subunit HisF: hisF (NV349_18895); imidazole glycerol-phosphate synthase subunit HisH: hisH (NV349_18900).
6) D-erythro-1-(Imidazol-4-yl)glycerol 3-phosphate <=> 3-(Imidazol-4-yl)-2-oxopropyl phosphate. D-erythro-1-(Imidazol-4-yl)glycerol 3-phosphate <=> 3-(Imidazol-4-yl)-2-oxopropyl phosphate + H2O (R03457, EC 4.2.1.19). Catalysed by imidazoleglycerol-phosphate dehydratase: hisB (NV349_18905).
7) 3-(Imidazol-4-yl)-2-oxopropyl phosphate <=> L-Histidinol phosphate. L-Histidinol phosphate + 2-Oxoglutarate <=> 3-(Imidazol-4-yl)-2-oxopropyl phosphate + L-Glutamate (R03243, EC 2.6.1.9). Catalysed by histidinol-phosphate aminotransferase: hisC (NV349_07205).
8) L-Histidinol phosphate <=> L-Histidinol. L-Histidinol phosphate + H2O <=> L-Histidinol + Orthophosphate (R03013, EC 3.1.3.15). Catalysed by histidinol-phosphatase (PHP family): hisJ (NV349_17075).
9) L-Histidinol <=> L-Histidinal. L-Histidinol + NAD+ <=> L-Histidinal + NADH + H+ (R03012, EC 1.1.1.23). Catalysed by histidinol dehydrogenase: hisD (NV349_18910).
10) L-Histidinal <=> L-Histidine. L-Histidinal + H2O + NAD+ <=> L-Histidine + NADH + H+ (R01163, EC 1.1.1.23). Catalysed by histidinol dehydrogenase: hisD.

De novo purine biosynthesis, PRPP + glutamine => IMP (module M00048, complete in this genome)
1) 5-Phospho-alpha-D-ribose 1-diphosphate + L-Glutamine <=> 5-Phosphoribosylamine. 5-Phosphoribosylamine + Diphosphate + L-Glutamate <=> L-Glutamine + 5-Phospho-alpha-D-ribose 1-diphosphate + H2O (R01072, EC 2.4.2.14). Catalysed by amidophosphoribosyltransferase: purF (NV349_20120).
2) 5-Phosphoribosylamine <=> 5'-Phosphoribosylglycinamide. ATP + 5-Phosphoribosylamine + Glycine <=> ADP + Orthophosphate + 5'-Phosphoribosylglycinamide (R04144, EC 6.3.4.13). Catalysed by phosphoribosylamine---glycine ligase: purD (NV349_20100).
3) 5'-Phosphoribosylglycinamide <=> 5'-Phosphoribosyl-N-formylglycinamide. 10-Formyltetrahydrofolate + 5'-Phosphoribosylglycinamide <=> Tetrahydrofolate + 5'-Phosphoribosyl-N-formylglycinamide (R04325, EC 2.1.2.2). Catalysed by phosphoribosylglycinamide formyltransferase 1: purN (NV349_20110).
4) 5'-Phosphoribosyl-N-formylglycinamide <=> 2-(Formamido)-N1-(5'-phosphoribosyl)acetamidine. ATP + 5'-Phosphoribosyl-N-formylglycinamide + L-Glutamine + H2O <=> ADP + Orthophosphate + 2-(Formamido)-N1-(5'-phosphoribosyl)acetamidine + L-Glutamate (R04463, EC 6.3.5.3). Catalysed by phosphoribosylformylglycinamidine synthase subunit PurS: purS (NV349_20135); phosphoribosylformylglycinamidine synthase subunit PurQ / glutaminase: purQ (NV349_20130); phosphoribosylformylglycinamidine synthase subunit PurL: purL (NV349_20125).
5) 2-(Formamido)-N1-(5'-phosphoribosyl)acetamidine <=> Aminoimidazole ribotide. ATP + 2-(Formamido)-N1-(5'-phosphoribosyl)acetamidine <=> ADP + Orthophosphate + Aminoimidazole ribotide (R04208, EC 6.3.3.1). Catalysed by phosphoribosylformylglycinamidine cyclo-ligase: purM (NV349_20115).
6) Aminoimidazole ribotide <=> 5-Carboxyamino-1-(5-phospho-D-ribosyl)imidazole. ATP + Aminoimidazole ribotide + HCO3- <=> ADP + Orthophosphate + 5-Carboxyamino-1-(5-phospho-D-ribosyl)imidazole (R07404, EC 6.3.4.18). Catalysed by 5-(carboxyamino)imidazole ribonucleotide synthase: purK (NV349_20150).
7) 5-Carboxyamino-1-(5-phospho-D-ribosyl)imidazole <=> 1-(5-Phospho-D-ribosyl)-5-amino-4-imidazolecarboxylate (R07405, EC 5.4.99.18). Catalysed by 5-(carboxyamino)imidazole ribonucleotide mutase: purE (NV349_20155).
8) 1-(5-Phospho-D-ribosyl)-5-amino-4-imidazolecarboxylate <=> 1-(5'-Phosphoribosyl)-5-amino-4-(N-succinocarboxamide)-imidazole. Reaction R04591.
9) 1-(5'-Phosphoribosyl)-5-amino-4-(N-succinocarboxamide)-imidazole <=> 1-(5'-Phosphoribosyl)-5-amino-4-imidazolecarboxamide. 1-(5'-Phosphoribosyl)-5-amino-4-(N-succinocarboxamide)-imidazole <=> Fumarate + 1-(5'-Phosphoribosyl)-5-amino-4-imidazolecarboxamide (R04559, EC 4.3.2.2). Catalysed by adenylosuccinate lyase: purB (NV349_20145).
10) 1-(5'-Phosphoribosyl)-5-amino-4-imidazolecarboxamide <=> 1-(5'-Phosphoribosyl)-5-formamido-4-imidazolecarboxamide. 10-Formyltetrahydrofolate + 1-(5'-Phosphoribosyl)-5-amino-4-imidazolecarboxamide <=> Tetrahydrofolate + 1-(5'-Phosphoribosyl)-5-formamido-4-imidazolecarboxamide (R04560, EC 2.1.2.3). Catalysed by phosphoribosylaminoimidazolecarboxamide formyltransferase / IMP cyclohydrolase: purH (NV349_20105).
11) 1-(5'-Phosphoribosyl)-5-formamido-4-imidazolecarboxamide <=> IMP. IMP + H2O <=> 1-(5'-Phosphoribosyl)-5-formamido-4-imidazolecarboxamide (R01127, EC 3.5.4.10). Catalysed by phosphoribosylaminoimidazolecarboxamide formyltransferase / IMP cyclohydrolase: purH.

Deoxyribonucleotide biosynthesis, ADP/GDP/CDP/UDP => dATP/dGTP/dCTP/dUTP (module M00053, complete in this genome)
1) ADP <=> dADP. dADP + Thioredoxin disulfide + H2O <=> Thioredoxin + ADP (R02017, EC 1.17.4.1). Catalysed by ribonucleoside-diphosphate reductase alpha chain: nrdE (NV349_11160); ribonucleoside-diphosphate reductase beta chain: nrdF (NV349_11165).
2) dADP <=> dATP. ATP + dADP <=> ADP + dATP (R01137, EC 2.7.4.6). Catalysed by nucleoside-diphosphate kinase: ndk (NV349_07145).
3) New starting compound: GDP <=> dGDP. dGDP + Thioredoxin disulfide + H2O <=> GDP + Thioredoxin (R02019, EC 1.17.4.1). Catalysed by ribonucleoside-diphosphate reductase alpha chain: nrdE; ribonucleoside-diphosphate reductase beta chain: nrdF.
4) dGDP <=> dGTP. ATP + dGDP <=> ADP + dGTP (R01857, EC 2.7.4.6). Catalysed by nucleoside-diphosphate kinase: ndk.
5) New starting compound: CDP <=> dCDP. dCDP + Thioredoxin disulfide + H2O <=> Thioredoxin + CDP (R02024, EC 1.17.4.1). Catalysed by ribonucleoside-diphosphate reductase alpha chain: nrdE; ribonucleoside-diphosphate reductase beta chain: nrdF.
6) dCDP <=> dCTP. ATP + dCDP <=> ADP + dCTP (R02326, EC 2.7.4.6). Catalysed by nucleoside-diphosphate kinase: ndk.
7) New starting compound: UDP <=> dUDP. dUDP + Thioredoxin disulfide + H2O <=> Thioredoxin + UDP (R02018, EC 1.17.4.1). Catalysed by ribonucleoside-diphosphate reductase alpha chain: nrdE; ribonucleoside-diphosphate reductase beta chain: nrdF.
8) dUDP <=> dUTP. ATP + dUDP <=> ADP + dUTP (R02331, EC 2.7.4.6). Catalysed by nucleoside-diphosphate kinase: ndk.

PreQ1 biosynthesis, GTP => 7-Aminomethyl-7-deazaguanine (module M00988, complete in this genome)
1) GTP <=> Formamidopyrimidine nucleoside triphosphate. GTP + H2O <=> Formamidopyrimidine nucleoside triphosphate (R00428, EC 3.5.4.16). Catalysed by GTP cyclohydrolase IA: folE (NV349_07120).
2) Formamidopyrimidine nucleoside triphosphate <=> 2,5-Diaminopyrimidine nucleoside triphosphate. Formamidopyrimidine nucleoside triphosphate + H2O <=> 2,5-Diaminopyrimidine nucleoside triphosphate + Formate (R05046, EC 3.5.4.16). Catalysed by GTP cyclohydrolase IA: folE.
3) 2,5-Diaminopyrimidine nucleoside triphosphate <=> 2,5-Diamino-6-(5'-triphosphoryl-3',4'-trihydroxy-2'-oxopentyl)-amino-4-oxopyrimidine (R05048, EC 3.5.4.16). Catalysed by GTP cyclohydrolase IA: folE.
4) 2,5-Diamino-6-(5'-triphosphoryl-3',4'-trihydroxy-2'-oxopentyl)-amino-4-oxopyrimidine <=> 7,8-Dihydroneopterin 3'-triphosphate. 7,8-Dihydroneopterin 3'-triphosphate + H2O <=> 2,5-Diamino-6-(5'-triphosphoryl-3',4'-trihydroxy-2'-oxopentyl)-amino-4-oxopyrimidine (R04639, EC 3.5.4.16). Catalysed by GTP cyclohydrolase IA: folE.
5) 7,8-Dihydroneopterin 3'-triphosphate <=> 6-Carboxy-5,6,7,8-tetrahydropterin. 7,8-Dihydroneopterin 3'-triphosphate + H2O <=> 6-Carboxy-5,6,7,8-tetrahydropterin + Acetaldehyde + Triphosphate (R09959, EC 4.1.2.50). Catalysed by 6-pyruvoyltetrahydropterin/6-carboxytetrahydropterin synthase: queD (NV349_22925).
6) 6-Carboxy-5,6,7,8-tetrahydropterin <=> 7-Carboxy-7-carbaguanine. 6-Carboxy-5,6,7,8-tetrahydropterin <=> 7-Carboxy-7-carbaguanine + Ammonia (R10002, EC 4.3.99.3). Catalysed by 7-carboxy-7-deazaguanine synthase: queE (NV349_22920).
7) 7-Carboxy-7-carbaguanine <=> 7-Cyano-7-carbaguanine. 2 ATP + Ammonia + 7-Carboxy-7-carbaguanine <=> 2 AMP + 2 Diphosphate + 7-Cyano-7-carbaguanine (R09978, EC 6.3.4.20). Catalysed by 7-cyano-7-deazaguanine synthase: queC (NV349_22930).
8) 7-Cyano-7-carbaguanine <=> 7-Aminomethyl-7-carbaguanine. 7-Aminomethyl-7-carbaguanine + 2 NADP+ <=> 7-Cyano-7-carbaguanine + 2 NADPH + 2 H+ (R07605, EC 1.7.1.13). Catalysed by 7-cyano-7-deazaguanine reductase: queF (NV349_22935).

Citrate cycle, first carbon oxidation, oxaloacetate => 2-oxoglutarate (module M00010, complete in this genome)
1) Oxaloacetate + Acetyl-CoA <=> Citrate. Citrate + CoA <=> Acetyl-CoA + H2O + Oxaloacetate (R00351, EC 2.3.3.1, 2.3.3.5). Catalysed by citrate synthase: mmgD (NV349_11110); 2-methylcitrate synthase: citZ (NV349_16930).
2) Citrate <=> Isocitrate. Citrate <=> cis-Aconitate + H2O (R01325, EC 4.2.1.3). Catalysed by aconitate hydratase A / 2-methylisocitrate dehydratase: acnA (NV349_11755). Then: Isocitrate <=> cis-Aconitate + H2O (R01900, EC 4.2.1.3). Catalysed by aconitate hydratase A / 2-methylisocitrate dehydratase: acnA. Alternatively: Citrate <=> Isocitrate (R01324, EC 4.2.1.3). Catalysed by aconitate hydratase A / 2-methylisocitrate dehydratase: acnA.
3) Isocitrate <=> 2-Oxoglutarate. Isocitrate + NADP+ <=> Oxalosuccinate + NADPH + H+ (R01899, EC 1.1.1.42). Catalysed by isocitrate dehydrogenase: icd (NV349_16925). Then: Oxalosuccinate <=> 2-Oxoglutarate + CO2 (R00268, EC 1.1.1.42). Catalysed by isocitrate dehydrogenase: icd. Alternatively: Isocitrate + NADP+ <=> 2-Oxoglutarate + CO2 + NADPH + H+ (R00267, EC 1.1.1.42). Catalysed by isocitrate dehydrogenase: icd.

Gluconeogenesis, oxaloacetate => fructose-6P (module M00003, complete in this genome)
1) Oxaloacetate <=> Phosphoenolpyruvate. ATP + Oxaloacetate <=> ADP + Phosphoenolpyruvate + CO2 (R00341, EC 4.1.1.49). Catalysed by phosphoenolpyruvate carboxykinase (ATP): pckA (NV349_17425).
2) Phosphoenolpyruvate <=> 2-Phospho-D-glycerate. 2-Phospho-D-glycerate <=> Phosphoenolpyruvate + H2O (R00658, EC 4.2.1.11). Catalysed by enolase 1/2/3: eno (NV349_18770).
3) 2-Phospho-D-glycerate <=> 3-Phospho-D-glycerate (R01518, EC 5.4.2.12). Catalysed by 2,3-bisphosphoglycerate-independent phosphoglycerate mutase: gpmI (NV349_18775).
4) 3-Phospho-D-glycerate <=> 3-Phospho-D-glyceroyl phosphate. Reaction R01512.
5) 3-Phospho-D-glyceroyl phosphate <=> D-Glyceraldehyde 3-phosphate. D-Glyceraldehyde 3-phosphate + Orthophosphate + NAD+ <=> 3-Phospho-D-glyceroyl phosphate + NADH + H+ (R01061, EC 1.2.1.12, 1.2.1.59). Catalysed by glyceraldehyde 3-phosphate dehydrogenase (phosphorylating): gap (NV349_18790); glyceraldehyde-3-phosphate dehydrogenase (NAD(P)+) (phosphorylating): NV349_16855. Alternatively: D-Glyceraldehyde 3-phosphate + Orthophosphate + NADP+ <=> 3-Phospho-D-glyceroyl phosphate + NADPH + H+ (R01063, EC 1.2.1.59). Catalysed by glyceraldehyde-3-phosphate dehydrogenase (NAD(P)+) (phosphorylating): NV349_16855.
6) D-Glyceraldehyde 3-phosphate <=> Glycerone phosphate (R01015, EC 5.3.1.1). Catalysed by triosephosphate isomerase (TIM): tpiA (NV349_18780).
7) Glycerone phosphate + D-Glyceraldehyde 3-phosphate <=> D-Fructose 1,6-bisphosphate. Reaction R01068.
8) D-Fructose 1,6-bisphosphate <=> D-Fructose 6-phosphate. D-Fructose 1,6-bisphosphate + H2O <=> D-Fructose 6-phosphate + Orthophosphate (R00762, EC 3.1.3.11). Catalysed by fructose-1,6-bisphosphatase II: glpX (NV349_02750).

Methylcitrate cycle (module M00982, complete in this genome)
1) Oxaloacetate + Propanoyl-CoA <=> 2-Methylcitrate. 2-Methylcitrate + CoA <=> Propanoyl-CoA + Oxaloacetate + H2O (R00931, EC 2.3.3.5). Catalysed by 2-methylcitrate synthase: citZ.
2) 2-Methylcitrate <=> 2-Methyl-trans-aconitate. Reaction R11263.
3) 2-Methyl-trans-aconitate <=> (Z)-But-2-ene-1,2,3-tricarboxylate. Reaction R11264.
Alternative to steps 2-3: 2-Methylcitrate <=> (Z)-But-2-ene-1,2,3-tricarboxylate. 2-Methylcitrate <=> (Z)-But-2-ene-1,2,3-tricarboxylate + H2O (R04424, EC 4.2.1.79). Catalysed by 2-methylcitrate dehydratase: prpD (NV349_11115).
4) (Z)-But-2-ene-1,2,3-tricarboxylate <=> (2S,3R)-3-Hydroxybutane-1,2,3-tricarboxylate. (2S,3R)-3-Hydroxybutane-1,2,3-tricarboxylate <=> (Z)-But-2-ene-1,2,3-tricarboxylate + H2O (R04425, EC 4.2.1.99). Catalysed by aconitate hydratase A / 2-methylisocitrate dehydratase: acnA.
5) (2S,3R)-3-Hydroxybutane-1,2,3-tricarboxylate <=> Succinate. (2S,3R)-3-Hydroxybutane-1,2,3-tricarboxylate <=> Pyruvate + Succinate (R00409, EC 4.1.3.30). Catalysed by isocitrate/methylisocitrate lyase: aceA (NV349_00635); methylisocitrate lyase: prpB (NV349_11120).
6) Succinate <=> Fumarate. Quinone + Succinate <=> Hydroquinone + Fumarate (R02164, EC 1.3.5.1). Catalysed by succinate dehydrogenase flavoprotein subunit: sdhA (NV349_16515); succinate dehydrogenase iron-sulfur subunit: sdhB (NV349_16510).
7) Fumarate <=> (S)-Malate. (S)-Malate <=> Fumarate + H2O (R01082, EC 4.2.1.2). Catalysed by fumarate hydratase, class II: fumC (NV349_09115).
8) (S)-Malate <=> Oxaloacetate. (S)-Malate + NAD+ <=> Oxaloacetate + NADH + H+ (R00342, EC 1.1.1.37). Catalysed by malate dehydrogenase: mdh (NV349_07810), mdh (NV349_16920).

Citrate cycle, second carbon oxidation, 2-oxoglutarate => oxaloacetate (module M00011, complete in this genome)
1) 2-Oxoglutarate + Enzyme N6-(lipoyl)lysine => [Dihydrolipoyllysine-residue succinyltransferase] S-succinyldihydrolipoyllysine. Reaction R00621 then R03316 or R01700.
2) [Dihydrolipoyllysine-residue succinyltransferase] S-succinyldihydrolipoyllysine => Succinyl-CoA + Enzyme N6-(dihydrolipoyl)lysine. Succinyl-CoA + Enzyme N6-(dihydrolipoyl)lysine <=> CoA + [Dihydrolipoyllysine-residue succinyltransferase] S-succinyldihydrolipoyllysine (R02570, EC 2.3.1.61). Catalysed by 2-oxoglutarate dehydrogenase E2 component (dihydrolipoamide succinyltransferase): odhB (NV349_10700).
3) Enzyme N6-(dihydrolipoyl)lysine <=> Enzyme N6-(lipoyl)lysine. Enzyme N6-(dihydrolipoyl)lysine + NAD+ <=> Enzyme N6-(lipoyl)lysine + NADH + H+ (R07618, EC 1.8.1.4). Catalysed by dihydrolipoyl dehydrogenase: lpdA (NV349_03835), lpdA (NV349_04220), lpdA (NV349_13700).
4) Succinyl-CoA <=> Succinate. ATP + Succinate + CoA <=> ADP + Orthophosphate + Succinyl-CoA (R00405, EC 6.2.1.5). Catalysed by succinyl-CoA synthetase alpha subunit: sucD (NV349_05040); succinyl-CoA synthetase beta subunit: sucC (NV349_05035). Alternatively: Succinyl-CoA + Acetate <=> Acetyl-CoA + Succinate (R10343, EC 2.8.3.18). Catalysed by succinyl-CoA:acetate CoA-transferase: NV349_01960.
5) Succinate <=> Fumarate. Reaction R02164 (sdhA, sdhB), as in step 6 of module M00982.
6) Fumarate <=> (S)-Malate. Reaction R01082 (fumC), as in step 7 of module M00982.
7) (S)-Malate <=> Oxaloacetate. Reaction R00342 (mdh), as in step 8 of module M00982.

Glyoxylate cycle (module M00012, complete in this genome)
1) Acetyl-CoA + Oxaloacetate <=> Citrate. Reaction R00351 (mmgD, citZ), as in step 1 of module M00010.
2) Citrate <=> cis-Aconitate. Reaction R01325 (acnA), as in step 2 of module M00010.
3) cis-Aconitate <=> Isocitrate. Reaction R01900 (acnA), as in step 2 of module M00010.
4) Isocitrate <=> Glyoxylate. Isocitrate <=> Succinate + Glyoxylate (R00479, EC 4.1.3.1). Catalysed by isocitrate/methylisocitrate lyase: aceA.
5) Acetyl-CoA + Glyoxylate <=> (S)-Malate. (S)-Malate + CoA <=> Acetyl-CoA + H2O + Glyoxylate (R00472, EC 2.3.3.9). Catalysed by malate synthase: aceB (NV349_00640).
6) (S)-Malate <=> Oxaloacetate. Reaction R00342 (mdh), as in step 8 of module M00982.

Lysine biosynthesis, DAP dehydrogenase pathway, aspartate => lysine (module M00526, complete in this genome)
1) L-Aspartate <=> 4-Phospho-L-aspartate. ATP + L-Aspartate <=> ADP + 4-Phospho-L-aspartate (R00480, EC 2.7.2.4). Catalysed by aspartate kinase: NV349_09390.
2) 4-Phospho-L-aspartate <=> L-Aspartate 4-semialdehyde. Reaction R02291.
3) L-Aspartate 4-semialdehyde <=> (2S,4S)-4-Hydroxy-2,3,4,5-tetrahydrodipicolinate. L-Aspartate 4-semialdehyde + Pyruvate <=> (2S,4S)-4-Hydroxy-2,3,4,5-tetrahydrodipicolinate + H2O (R10147, EC 4.3.3.7). Catalysed by 4-hydroxy-tetrahydrodipicolinate synthase: dapA (NV349_05430), dapA (NV349_20610).
4) (2S,4S)-4-Hydroxy-2,3,4,5-tetrahydrodipicolinate <=> 2,3,4,5-Tetrahydrodipicolinate. 2,3,4,5-Tetrahydrodipicolinate + NAD+ + H2O <=> (2S,4S)-4-Hydroxy-2,3,4,5-tetrahydrodipicolinate + NADH + H+ (R04198, EC 1.17.1.8). Catalysed by 4-hydroxy-tetrahydrodipicolinate reductase: dapB (NV349_07270). Alternatively: 2,3,4,5-Tetrahydrodipicolinate + NADP+ + H2O <=> (2S,4S)-4-Hydroxy-2,3,4,5-tetrahydrodipicolinate + NADPH + H+ (R04199, EC 1.17.1.8). Catalysed by 4-hydroxy-tetrahydrodipicolinate reductase: dapB.
5) 2,3,4,5-Tetrahydrodipicolinate <=> L-2-Amino-6-oxoheptanedioate. L-2-Amino-6-oxoheptanedioate <=> 2,3,4,5-Tetrahydrodipicolinate + H2O (R04336). Non-enzymatic.
6) L-2-Amino-6-oxoheptanedioate <=> meso-2,6-Diaminoheptanedioate. Reaction R02755.
7) meso-2,6-Diaminoheptanedioate <=> L-Lysine. meso-2,6-Diaminoheptanedioate <=> L-Lysine + CO2 (R00451, EC 4.1.1.20). Catalysed by diaminopimelate decarboxylase: lysA (NV349_06020).

Shikimate pathway, phosphoenolpyruvate + erythrose-4P => chorismate (module M00022, complete in this genome)
1) Phosphoenolpyruvate + D-Erythrose 4-phosphate <=> 2-Dehydro-3-deoxy-D-arabino-heptonate 7-phosphate. Reaction R01826.
2) 2-Dehydro-3-deoxy-D-arabino-heptonate 7-phosphate <=> 3-Dehydroquinate. 2-Dehydro-3-deoxy-D-arabino-heptonate 7-phosphate <=> 3-Dehydroquinate + Orthophosphate (R03083, EC 4.2.3.4). Catalysed by 3-dehydroquinate synthase: aroB (NV349_07195).
3) 3-Dehydroquinate <=> 3-Dehydroshikimate. 3-Dehydroquinate <=> 3-Dehydroshikimate + H2O (R03084, EC 4.2.1.10). Catalysed by 3-dehydroquinate dehydratase II: aroQ (NV349_13890).
4) 3-Dehydroshikimate <=> Shikimate. Shikimate + NADP+ <=> 3-Dehydroshikimate + NADPH + H+ (R02413, EC 1.1.1.25). Catalysed by shikimate dehydrogenase: aroE (NV349_15365).
5) Shikimate <=> Shikimate 3-phosphate. Reaction R02412.
6) Shikimate 3-phosphate <=> 5-O-(1-Carboxyvinyl)-3-phosphoshikimate. Phosphoenolpyruvate + Shikimate 3-phosphate <=> Orthophosphate + 5-O-(1-Carboxyvinyl)-3-phosphoshikimate (R03460, EC 2.5.1.19). Catalysed by 3-phosphoshikimate 1-carboxyvinyltransferase: aroA (NV349_07215).
7) 5-O-(1-Carboxyvinyl)-3-phosphoshikimate <=> Chorismate. 5-O-(1-Carboxyvinyl)-3-phosphoshikimate <=> Chorismate + Orthophosphate (R01714, EC 4.2.3.5). Catalysed by chorismate synthase: aroC (NV349_07190).

Guanine ribonucleotide biosynthesis, IMP => GDP,GTP (module M00050, complete in this genome)
1) IMP <=> Xanthosine 5'-phosphate. IMP + NAD+ + H2O <=> Xanthosine 5'-phosphate + NADH + H+ (R01130, EC 1.1.1.205). Catalysed by IMP dehydrogenase: guaB (NV349_00090).
2) Xanthosine 5'-phosphate <=> GMP. ATP + Xanthosine 5'-phosphate + Ammonia <=> AMP + Diphosphate + GMP (R01230, EC 6.3.5.2). Catalysed by GMP synthase (glutamine-hydrolysing): guaA (NV349_20195). Alternatively: ATP + Xanthosine 5'-phosphate + L-Glutamine + H2O <=> AMP + Diphosphate + GMP + L-Glutamate (R01231, EC 6.3.5.2). Catalysed by GMP synthase (glutamine-hydrolysing): guaA.
3) GMP <=> GDP. ATP + GMP <=> ADP + GDP (R00332, EC 2.7.4.8). Catalysed by guanylate kinase: gmk (NV349_04800).
4) GDP <=> GTP. ATP + GDP <=> ADP + GTP (R00330, EC 2.7.4.6). Catalysed by nucleoside-diphosphate kinase: ndk.

NAD biosynthesis, aspartate => quinolinate => NAD (module M00115, complete in this genome)
1) L-Aspartate <=> Iminoaspartate. L-Aspartate + Oxygen <=> Iminoaspartate + Hydrogen peroxide (R00481, EC 1.4.3.16). Catalysed by L-aspartate oxidase: nadB (NV349_17695).
2) Iminoaspartate <=> Quinolinate. Quinolinate + 2 H2O + Orthophosphate <=> Iminoaspartate + Glycerone phosphate (R04292, EC 2.5.1.72). Catalysed by quinolinate synthase: nadA (NV349_17705).
3) Quinolinate <=> Nicotinate D-ribonucleotide. Nicotinate D-ribonucleotide + Diphosphate + CO2 <=> Quinolinate + 5-Phospho-alpha-D-ribose 1-diphosphate (R03348, EC 2.4.2.19). Catalysed by nicotinate-nucleotide pyrophosphorylase (carboxylating): nadC (NV349_17700).
4) Nicotinate D-ribonucleotide <=> Deamino-NAD+. ATP + Nicotinate D-ribonucleotide <=> Diphosphate + Deamino-NAD+ (R03005, EC 2.7.7.18). Catalysed by nicotinate-nucleotide adenylyltransferase: NV349_15355.
5) Deamino-NAD+ <=> NAD+. ATP + Deamino-NAD+ + Ammonia <=> AMP + Diphosphate + NAD+ (R00189, EC 6.3.1.5). Catalysed by NAD+ synthase: nadE (NV349_20245).

Pyrimidine deoxyribonucleotide biosynthesis, UDP => dTTP (module M00938, complete in this genome)
1) UDP <=> dUDP. Reaction R02018 (nrdE, nrdF), as in step 7 of module M00053.
2) dUDP <=> dUTP. Reaction R02331 (ndk), as in step 8 of module M00053.
3) dUTP <=> dUMP. dUTP + H2O <=> dUMP + Diphosphate (R02100, EC 3.6.1.23). Catalysed by dUTP diphosphatase: dut (NV349_11170).
4) dUMP <=> dTMP. Reaction R02101 or R06613.
5) dTMP <=> dTDP. ATP + dTMP <=> ADP + dTDP (R02094, EC 2.7.4.9). Catalysed by dTMP kinase: tmk (NV349_00260).
6) dTDP <=> dTTP. ATP + dTDP <=> ADP + dTTP (R02093, EC 2.7.4.6). Catalysed by nucleoside-diphosphate kinase: ndk.

UDP-MurNAc biosynthesis, Fru-6P => UDP-MurNAc (module M00995, complete in this genome)
1) D-Fructose 6-phosphate <=> D-Glucosamine 6-phosphate. Reaction R00768.
2) D-Glucosamine 6-phosphate <=> alpha-D-Glucosamine 1-phosphate. alpha-D-Glucosamine 1-phosphate <=> D-Glucosamine 6-phosphate (R02060, EC 5.4.2.10). Catalysed by phosphoglucosamine mutase: glmM (NV349_22040).
3) alpha-D-Glucosamine 1-phosphate <=> N-Acetyl-alpha-D-glucosamine 1-phosphate. Acetyl-CoA + alpha-D-Glucosamine 1-phosphate <=> CoA + N-Acetyl-alpha-D-glucosamine 1-phosphate (R05332, EC 2.3.1.157). Catalysed by bifunctional UDP-N-acetylglucosamine pyrophosphorylase / glucosamine-1-phosphate N-acetyltransferase: glmU (NV349_00365).
4) N-Acetyl-alpha-D-glucosamine 1-phosphate <=> UDP-N-acetyl-alpha-D-glucosamine. UTP + N-Acetyl-alpha-D-glucosamine 1-phosphate <=> Diphosphate + UDP-N-acetyl-alpha-D-glucosamine (R00416, EC 2.7.7.23). Catalysed by bifunctional UDP-N-acetylglucosamine pyrophosphorylase / glucosamine-1-phosphate N-acetyltransferase: glmU.
5) UDP-N-acetyl-alpha-D-glucosamine <=> UDP-N-acetyl-3-(1-carboxyvinyl)-D-glucosamine. Reaction R00660.
